Cardiolipin Biosynthesis CL(14:0/i-14:0/24:0/i-24:0) (PW204793)

Organism: Homo sapiens
Category: Metabolic

Summary
Cardiolipin (CL) is an important component of the inner mitochondrial membrane where it constitutes about 20% of the total lipid composition. It is essential for the optimal function of numerous enzymes that are involved in mitochondrial energy metabolism (Wikipedia). Cardiolipin biosynthesis occurs mainly in the mitochondria, but there also exists an alternative synthesis route for CDP-diacylglycerol that takes place in the endoplasmic reticulum. This second route may supplement this pathway. All membrane-localized enzymes are coloured dark green in the image. First, dihydroxyacetone phosphate (or glycerone phosphate) from glycolysis is used by the cytosolic enzyme glycerol-3-phosphate dehydrogenase [NAD(+)] to synthesize sn-glycerol 3-phosphate. Second, the mitochondrial outer membrane enzyme glycerol-3-phosphate acyltransferase esterifies an acyl-group to the sn-1 position of sn-glycerol 3-phosphate to form 1-acyl-sn-glycerol 3-phosphate (lysophosphatidic acid or LPA). Third, the enzyme 1-acyl-sn-glycerol-3-phosphate acyltransferase converts LPA into phosphatidic acid (PA or 1,2-diacyl-sn-glycerol 3-phosphate) by esterifying an acyl-group to the sn-2 position of the glycerol backbone. PA is then transferred to the inner mitochondrial membrane to continue cardiolipin synthesis. Fourth, magnesium-dependent phosphatidate cytidylyltransferase catalyzes the conversion of PA into CDP-diacylglycerol. Fifth, CDP-diacylglycerol--glycerol-3-phosphate 3-phosphatidyltransferase synthesizes phosphatidylglycerophosphate (PGP). Sixth, phosphatidylglycerophosphatase and protein-tyrosine phosphatase dephosphorylates PGP to form phosphatidylglycerol (PG). Last, cardiolipin synthase catalyzes the synthesis of cardiolipin by transferring a phosphatidyl group from a second CDP-diacylglycerol to PG. It requires a divalent metal cation cofactor.

References
PMID 16678169, PMID 21173190, PMID 22409430, PMID 16460752